Propanoate metabolism in an organism or community that the file does not name
Subsystem of SRR9205982.asm1 (Gibbons-Lab/2021_microbiome_course_data), a genome-scale metabolic model of an organism or community that the file does not name. It holds 4 reactions and 2 genes.
The model file names no subsystems; reactions are grouped by the subsystem or pathway that their identifiers have in BiGG, VMH, KEGG or MetaCyc, so a group may be only a fragment of its pathway.

1. Acetyl-CoA synthase (propionate) (ACS2), EC 6.2.1.17
   ATP + CoA + Propionate (n-C3:0) → AMP + Propanoyl-CoA + Diphosphate  (cytosol)
   Genes: k141_5_161
   MetaNetX MNXR95222

2. PACPT_1
   CoA + Propionyladenylate ⇌ AMP + Propanoyl-CoA  (cytosol)
   Genes: k141_5_161

3. Propionyl-CoA carboxylase (PPCOAC), EC 6.4.1.3
   ATP + Bicarbonate + Propanoyl-CoA → ADP + H+ + (S)-Methylmalonyl-CoA + Phosphate  (cytosol)
   Genes: k141_68_104
   Rhea 23720, 23721; KEGG R01859; MetaNetX MNXR103100

4. APAT_1
   ATP + Propionate (n-C3:0) ⇌ Propionyladenylate + Diphosphate  (cytosol)
   Genes: k141_5_161